One subsystem of blankName (saracardoso/Metabolic_Models), a genome-scale metabolic model of Homo sapiens: 7 reactions and 18 genes.

reaction | equation | compartment | EC | gene rule | PMID
MAR01436 | acetoacetate + ATP + CoA → acetoacetyl-CoA + AMP + PPi | cytosol | 6.2.1.16 | AACS | 4073493
MAR01434 | acetoacetyl-CoA + CoA ⇌ 2 acetyl-CoA | cytosol | 2.3.1.9 | ACAT2 | 10064897, 10806397, 1121274, 11330060, 15733928, 1679347, 16927236, 17236799, 1735445, 1979337, 3194209, 6131897, 6378901, 7911016, 8241273
MAR03163 | butyryl-CoA + FAD → crotonyl-CoA + FADH2 | mitochondria | 1.3.99.3 | ACAD10 or ACADM or ACADS or ACAD8 or ACAD9 or ACADSB or ACAD11 | 13295225, 3597357
MAR07709 | (R)-3-hydroxybutanoyl-CoA ⇌ crotonyl-CoA + H2O | mitochondria | 4.2.1.55 | ECHDC2 | -
MAR04461 | (R)-3-hydroxybutanoate + NAD+ ⇌ acetoacetate + H+ + NADH | mitochondria | 1.1.1.30 | BDH1 or BDH2 | 1639787, 3355176, 3705199, 475768, 719045, 7686368, 8608144, 8679568
MAR04604 | acetoacetyl-CoA + acetyl-CoA + H2O → CoA + H+ + HMG-CoA | peroxisome | 2.3.3.10 | HMGCS1 | 11087424, 11108725, 1358203, 7893153
MAR05351 | 2-hydroxybutyrate + NAD+ ⇌ 2-oxobutyrate + H+ + NADH | cytosol | 1.1.1.27 | LDHB or UEVLD or LDHC or LDHAL6A or LDHAL6B | -

Genes: ACAT2, AACS, ACAD10, ACADM, ACADS, ACAD8, ACAD9, ACADSB, ACAD11, BDH1, BDH2, HMGCS1, LDHB, UEVLD, LDHC, LDHAL6A, LDHAL6B, ECHDC2

Subsystem: Butanoate metabolism